2702.157 (emmamglass/ProbioticsAndWomensHealth), a genome-scale metabolic model of Gardnerella vaginalis: subsystems with one or two reactions
The model file names no subsystems; reactions are grouped by the subsystem or pathway that their identifiers have in BiGG, VMH, KEGG or MetaCyc, so a group may be only a fragment of its pathway.
The model names genes by KEGG entries, such as gva:HMPREF0424_0362. These are probably homologs, not this organism's own genes.

Fatty Acid Degradation
- 2 Acetyl-CoA <-> CoA + Acetoacetyl-CoA in the cytosol. Acetyl-Coa C-Acyltransferase, Putative / 3-Ketoacyl-Coa Thiolase, Putative (EC 2.3.1.9), encoded by gva:HMPREF0424_0362.
- 1-Alcohol + NAD <-> NADH + H+ + RCHO in the cytosol. primary_alcohol:NAD+ oxidoreductase (EC 1.1.1.1, 1.1.1.71), encoded by gva:HMPREF0424_0254.

Fatty acid elongation
- Butyryl-CoA + Acetyl-CoA <-> 3-Oxohexanoyl-CoA + CoA in the cytosol. Acetyl-Coa C-Acyltransferase, Putative / 3-Ketoacyl-Coa Thiolase, Putative (EC 2.3.1.16, 2.3.1.9), encoded by gva:HMPREF0424_0362.

D-Alanine metabolism
- L-Alanine <-> D-Alanine in the cytosol. ALAR (EC 5.1.1.1), encoded by rrs:RoseRS_2559 or gva:HMPREF0424_1052 or coa:DR71_1499.
- ATP + 2 D-Alanine -> ADP + Phosphate + H+ + Ala-Ala in the cytosol. ALAALAr (EC 6.3.2.4), encoded by gva:HMPREF0424_1233.

Sulfur metabolism
- Alkanesulfonate + O2 + FMNH2 <-> FMN + RCHO + H2O + Sulfite in the cytosol. alkanesulfonate, reduced-FMN:oxygen oxidoreductase (EC 1.14.14.5), encoded by pam:PANA_1376.
- H2O + Homocysteine -> NH3 + H+ + 2-Oxobutyrate + H2S in the cytosol. L-Homocysteine Hydrogen-Sulfide-Lyase (Deaminating; 2-Oxobutanoate-Forming) (EC 4.4.1.2), no gene assigned.

superpathway of seleno-compound metabolism
- Selenide + O-Acetyl-L-serine <-> Selenocysteine + Acetate in the cytosol. O3-Acetyl-L-serine acetate-lyase (adding hydrogen sulfide) (EC 2.5.1.47), encoded by gvg:HMPREF0421_21031 or pfla:Pflav_073950.

Aminoacyl-tRNA biosynthesis
- Glu-tRNA(Gln) + H2O + ATP + L-Glutamine <-> Gln-tRNA(Gln) + ADP + Phosphate + L-Glutamate + H+ in the cytosol. Glu-Trna(Gln):L-Glutamine Amido-Ligase(Adp-Forming) (EC 6.3.5.7), encoded by gva:HMPREF0424_0105 or nac:AQV86_03005 or gvg:HMPREF0421_20063 or gvg:HMPREF0421_20065.
- Asn-tRNA(Asn) + ADP + Phosphate + L-Glutamate + 2 H+ <-> Asp-tRNA(Asn) + H2O + ATP + L-Glutamine in the cytosol. Asp-tRNA(Asn):L-glutamine amido-ligase (ADP-forming) (EC 6.3.5.6), encoded by gva:HMPREF0424_0105 or nac:AQV86_03005 or gvg:HMPREF0421_20063 or gvg:HMPREF0421_20065.

Phenylpropanoid biosynthesis
- beta-D-Glucosyl-2-coumarinate + H2O <-> beta-D-Glucose + 2-Coumarinate in the cytosol. Beta-D-Glucosyl-2-Coumarinate Glucohydrolase (EC 3.2.1.21), encoded by noa:BKM31_32915 or now:GBF35_11770.

Biotin metabolism
- BIOT + ATP -> Biotinyl-5-AMP + PPi in the cytosol. Biotin:CoA ligase (AMP-forming) (EC 6.2.1.11, 6.3.4.10, 6.3.4.11), encoded by wci:WS105_0555 or gva:HMPREF0424_1201.
- Apo-[carboxylase] + Biotinyl-5-AMP <-> Holo-[carboxylase] + AMP + 2 H+ in the cytosol. Biotinyl-5'-AMP:apo-[carboxylase] ligase (AMP-forming) (EC 6.3.4.10, 6.3.4.11, 6.3.4.15), encoded by wci:WS105_0555 or gva:HMPREF0424_1201.

Styrene degradation
- Acrylamide + H2O -> Acrylate + NH3 in the cytosol. Acrylamidase (EC 3.5.1.4), encoded by vei:Veis_0353 or lagg:B0E33_10030.

Tryptophan metabolism
- Indole-3-acetamide + H2O -> Indoleacetate + NH3 in the cytosol. Indole Acetamide Hydrolase (EC 3.5.1.4), encoded by vei:Veis_0353 or lagg:B0E33_10030.
- Serotonin + Acetyl-CoA -> N-Acetylserotonin + CoA + H+ in the cytosol. Acetyl-CoA:aralkylamine N-acetyltransferase (EC 2.3.1.87), encoded by sff:FOB90_08355.

Pentose and glucuronate interconversions
- UTP + Glucose-1-phosphate <-> PPi + UDP-glucose in the cytosol. GALU (EC 2.7.7.9), encoded by gva:HMPREF0424_0790.

Taurine and hypotaurine metabolism
- Phosphate + Acetyl-CoA <-> Acetylphosphate + CoA in the cytosol. Acetyl-Coa:Phosphate Acetyltransferase (EC 2.3.1.8), encoded by gva:HMPREF0424_0624.
- ATP + Acetate <-> ADP + Acetylphosphate in the cytosol. Acetate Kinase (Ec:2.7.2.1) (EC 2.7.2.15), encoded by gva:HMPREF0424_0623.

Ubiquinone and other terpenoid-quinone biosynthesis
- L-Tyrosine + 2-Oxoglutarate <-> L-Glutamate + p-hydroxyphenylpyruvate in the cytosol. Tyrosine Transaminase (EC 2.6.1.1, 2.6.1.5, 2.6.1.57), encoded by gva:HMPREF0424_1220 or gva:HMPREF0424_0235.
- 1-4-Dihydroxy-2-naphthoate + Phytyl diphosphate -> Demethylphylloquinone + CO2 + PPi + 2 H+ in the cytosol. rxn04673 (EC 2.5.1.-), encoded by gva:HMPREF0424_0615.

N-Glycan biosynthesis
- GDP-mannose + Dolichyl phosphate + H+ <-> Dolichyl phosphate D-mannose + GDP in the cytosol. GDPmannose:dolichyl-phosphate O-beta-D-mannosyltransferase (EC 2.4.1.83), encoded by nsr:NS506_07821 or mag:amb1082.

Butirosin and neomycin biosynthesis
- NADPH + FMN + H+ <-> NADP + FMNH2 in the cytosol. FMN reductase (EC 1.5.1.-, 1.5.1.29, 1.5.1.38), encoded by gvg:HMPREF0421_20229.

molybdenum cofactor biosynthesis
- Molybdopterin + ATP <-> 5'-O-{[({[(5aR,8R,9aR)-2-amino-4-oxo-6-sulfanyl-7-sulfido-3,5,5a,8,9a,10-hexahydro-4H-pyrano[3,2-g]pteridin-8-yl]methoxy}phosphinato)oxy]phosphinato}adenosine + PPi in the cytosol. ATP:molybdopterin adenylyltransferase (EC 2.7.7.75), encoded by bbay:A4V04_07180.
- Molybdate + H+ + 5'-O-{[({[(5aR,8R,9aR)-2-amino-4-oxo-6-sulfanyl-7-sulfido-3,5,5a,8,9a,10-hexahydro-4H-pyrano[3,2-g]pteridin-8-yl]methoxy}phosphinato)oxy]phosphinato}adenosine <-> Mo-molybdopterin + H2O + AMP in the cytosol. Adenylyl-Molybdopterin:Molybdate Molybdate Transferase (Amp-Forming) (EC 2.10.1.1), encoded by iva:Isova_2221 or aai:AARI_04680.

Histidine metabolism
- imidazole acetol-phosphate + L-Glutamate <-> L-histidinol-phosphate + 2-Oxoglutarate in the cytosol. 5-Amino-2-oxopentanoate:2-oxoglutarate aminotransferase (EC 2.6.1.9), encoded by gva:HMPREF0424_0235.

Ascorbate and aldarate metabolism
- L-Ascorbate + Protein N-pros-phosphohistidine <-> L-Ascorbate 6-phosphate + Protein histidine in the cytosol. rxn07486 (EC 2.7.1.69), encoded by gva:HMPREF0424_1267 or gva:HMPREF0424_0633 or gva:HMPREF0424_1266 or gva:HMPREF0424_1264.

Limonene and pinene degradation
- (4S,7R)-4-Isopropenyl-7-methyl-2-oxo-oxepanone + H2O -> (3S)-6-Hydroxy-3-isopropenyl-heptanoate + H+ in the cytosol. 4-isopropenyl-7-methyloxepan-2-one lactonohydrolase (EC 3.1.1.83), encoded by lmoi:VV02_08280.

Caprolactam degradation
- 2-Oxepanone + H2O -> 6-Hydroxyhexanoate + H+ in the cytosol. epsilon-Caprolactone lactonohydrolase (EC 3.1.1.-, 3.1.1.17), encoded by lmoi:VV02_08280.

Biosynthesis of unsaturated fatty acids
- 3-Oxostearoyl-CoA + NADPH + H+ <-> 3-Hydroxystearoyl-CoA + NADP in the cytosol. rxn07573 (EC 1.1.1.-), encoded by dwd:DSCW_59060.

Chloroalkane and chloroalkene degradation
- Ethyne + H2O + ATP + H+ + Reducedferredoxin <-> Ethylene + ADP + Phosphate + Oxidizedferredoxin in the cytosol. Reduced Ferredoxin:Acetylene Oxidoreductase (Atp-Hydrolysing) (EC 1.18.6.1), encoded by mdv:C5Q96_04625 or con:TQ29_04800.
- cis-3-Chloro-2-propene-1-ol + NAD <-> cis-3-Chloroallyl aldehyde + NADH + H+ in the cytosol. cis-3-Chloro-2-propene-1-ol:NAD+ oxidoreductase (EC 1.1.1.1), encoded by gva:HMPREF0424_0254.

ribose phosphorylation
- Ribose <-> beta-D-Ribofuranose in the cytosol. D-Ribose Pyranase (EC 5.-.-.-, 5.4.99.-, 5.4.99.62), encoded by gva:HMPREF0424_1335.

Glycosphingolipid biosynthesis - ganglio series
- GM2 + H2O <-> N-Acetyl-beta-D-galactosamine + GM3 in the cytosol. N-Acetyl-D-galactosaminyl-(N-acetylneuraminyl)-D-galactosyl-D- glucosylceramide N-acetylhexosaminohydrolase (EC 3.2.1.52), encoded by vig:BKP57_05100.

Vitamin B6 metabolism
- Pyridoxol + NADP <-> Pyridoxal + NADPH + H+ in the cytosol. PYRIDOXINE-4-DEHYDROGENASE-RXN (EC 1.1.1.65), encoded by gva:HMPREF0424_0214.
- 4-(Phosphonooxy)-threonine + H2O -> 4-Hydroxy-L-threonine + Phosphate in the cytosol. O-Phospho-4-hydroxy-L-threonine phospho-lyase (adding water) (EC 4.2.3.1), encoded by gva:HMPREF0424_1019.

Biosynthesis of ansamycins
- Aminofructose 6-phosphate + ribose-5-phosphate <-> Iminoerythrose 4-phosphate + Sedoheptulose7-phosphate in the cytosol. 1-deoxy-1-imino-D-erythrose 4-phosphate synthase (EC 2.2.1.1), encoded by gva:HMPREF0424_0902 or apv:Apar_0129.

Chlorocyclohexane and chlorobenzene degradation
- Chloroacetic acid + H2O <-> Cl- + H+ + Glycolate in the cytosol. Chloroacetic acid halidohydrolase (EC 3.8.1.2, 3.8.1.3), encoded by gva:HMPREF0424_0848.

cyanate degradation
- H+ + H2CO3 <-> H2O + CO2 in the cytosol. Carbonic acid hydro-lyase (EC 4.2.1.1), encoded by gva:HMPREF0424_0017.

Glutathione metabolism
- R-S-Cysteinylglycine + H2O <-> R-S-Alanine + Glycine in the cytosol. Cytosol Aminopeptidase (EC 3.4.11.1, 3.4.11.2, 3.4.11.23), encoded by gva:HMPREF0424_1149.
- Cys-Gly + H2O <-> Glycine + L-Cysteine in the cytosol. L-cysteinylglycine dipeptidase (EC 3.4.11.1, 3.4.11.2, 3.4.11.23), encoded by gva:HMPREF0424_1149.

glycerol degradation V
- Glycerone + Phosphoenolpyruvate -> Pyruvate + Glycerone-phosphate in the cytosol. Phosphoenolpyruvate:glycerone phosphotransferase (EC 2.7.1.121), encoded by acta:C1701_17790.

Inositol phosphate metabolism
- Inositol 1-phosphate + H2O -> L-Inositol + Phosphate in the cytosol. 1D-myo-Inositol 1-phosphate phosphohydrolase (EC 3.1.3.25), encoded by gva:HMPREF0424_0896.
- Inositol 4-phosphate + H2O -> Phosphate + L-Inositol in the cytosol. 1D-myo-Inositol 4-phosphate phosphohydrolase (EC 3.1.3.25), encoded by gva:HMPREF0424_0896.

enterobacterial common antigen biosynthesis
- UDP-N-acetylglucosamine + Undecaprenylphosphate <-> Undecaprenyl diphospho N-acetyl-glucosamine + UMP in the cytosol. Udp-N-Acetyl-D-Glucosamine:Undecaprenyl-Phosphate N-Acetyl-D-Glucosamine Phosphotransferase (EC 2.7.8.33), encoded by gva:HMPREF0424_1083.

Butanoate metabolism
- 4-Oxobutanoate + NADH + H+ <-> 4-Hydroxybutanoate + NAD in the cytosol. 4-Hydroxybutanoate:NAD+ oxidoreductase (EC 1.1.1.61, 1.2.1.16), encoded by gva:HMPREF0424_0561.
- Butanal + NAD + CoA <-> NADH + H+ + Butyryl-CoA in the cytosol. butanal dehydrogenase (EC 1.2.1.10, 1.2.1.57, 1.2.1.87), encoded by gva:HMPREF0424_0254.

Sphingolipid metabolism
- Sulfatide + H2O <-> Cerebroside + Sulfate + H+ in the cytosol. Sulfatide sulfohydrolase (EC 3.1.6.1, 3.1.6.8), encoded by vir:X953_15095.

Steroid hormone biosynthesis
- Estrone 3-sulfate + H2O -> Estrone + Sulfate + H+ in the cytosol. Estrone 3-sulfate sulfohydrolase (EC 3.1.6.1, 3.1.6.2), encoded by vir:X953_15095.

Synthesis and degradation of ketone bodies
- H2O + Acetyl-CoA + Acetoacetyl-CoA -> CoA + H+ + HMG-CoA in the cytosol. Hydroxymethylglutaryl Coa Synthase, Mitochondrial (EC 2.3.3.10, 4.1.3.5), encoded by gva:HMPREF0424_0359.

Naphthalene degradation
- (2-Naphthyl)methanol + NAD <-> 2-Naphthaldehyde + NADH + H+ in the cytosol. Alcohol:Nad+ Oxidoreductase (EC 1.1.1.1), encoded by gva:HMPREF0424_0254.
- 1-Naphthalenemethanol + NAD <-> 1-Naphthaldehyde + NADH + H+ in the cytosol. 1-Hydroxymethylnaphthalene:Nad+ Oxidoreductase (EC 1.1.1.1), encoded by gva:HMPREF0424_0254.

Lysine degradation
- 2-Aminoadipate 6-semialdehyde + H2O + NAD <-> L-2-Aminoadipate + NADH + 2 H+ in the cytosol. L-2-Aminoadipate-6-semialdehyde:NAD+ 6-oxidoreductase (EC 1.2.1.31), no gene assigned.

L-methionine biosynthesis IV (archaea)
- 2 Reduced-ferredoxins + 3 H+ + H2S + L-Aspartate4-semialdehyde <-> 2 Oxidized-ferredoxins + H2O + Homocysteine in the cytosol. rxn41427_c (EC 2.8.1.m), no gene assigned.

L-lysine degradation XI (mammalian)
- Allysine + NAD(P)+ + H2O <-> NADH-P-OR-NOP + 2 H+ + L-2-Aminoadipate in the cytosol. L-Alpha-Aminoadipate Delta-Semialdehyde:Nad+ Oxidoreductase (EC 1.2.1.31), no gene assigned.

iron reduction and absorption
- 2 Fe2+ [extracellular] <-> 2 Fe2+ [cytosol]. RXN-9458.ce, no gene assigned.

L-leucine degradation I
- NAD + CoA + 4MOP <-> Isovaleryl-CoA + NADH + CO2 in the cytosol. 4-Methyl-2-Oxopentanoate:Nad+ Oxidoreductase (Coa-Mehtylpropanoylating) (EC 1.2.1.25), no gene assigned.

Carbon fixation pathways in prokaryotes
- CoA + CO + 5-Methyltetrahydrofolate -> Acetyl-CoA + H+ + Tetrahydrofolate in the cytosol. rxn40099_c, no gene assigned.

superpathway of phospholipid biosynthesis I (bacteria)
- strcoa + Glycerol-3-phosphate <-> 1-octadecanoyl-sn-glycerol 3-phosphate + CoA in the cytosol. Acyl-Coa:Sn-Glycerol-3-Phosphate 1-O-Acyltransferase (EC 2.3.1.15), no gene assigned.

L-lysine degradation IX
- L-Lysine + Pyruvate <-> L-Alanine + Allysine in the cytosol. L-Lysine:Pyruvate Aminotransferase, no gene assigned.

poly(ribitol phosphate) wall teichoic acid biosynthesis I (B. subtilis)
- UDP-N-acetyl-D-mannosamine + Undecaprenyl diphospho N-acetyl-glucosamine <-> N-Acetyl-beta-D-mannosaminyl-1,4-N-acetyl-D- glucosaminyldiphosphoundecaprenol + UDP in the cytosol. Udp-N-Acetyl-D-Mannosamine:N-Acetyl-Beta-D-Glucosaminyldiphosphoundecaprenol Beta-1,4-N-Acetylmannosaminyltransferase (EC 2.4.1.187), no gene assigned.

orthanilate degradation
- (2Z,4E)-2-hydroxyhexa-2,4-dienedioate <-> (3E)-2-oxohex-3-enedioate in the cytosol. RXN-13120, no gene assigned.

nitrate reduction I (denitrification)
- Nitrite [extracellular] + Nitrate [extracellular] <-> Nitrite [cytosol] + Nitrate [cytosol]. nitrate transport in via nitrite antiport, no gene assigned.

2-amino-3-carboxymuconate semialdehyde degradation to glutaryl-CoA
- 2-Oxoadipate + NAD <-> NADH + H+ + (3E)-2-oxohex-3-enedioate in the cytosol. rxn44063_c, no gene assigned.

Benzoate degradation
- O2 + Catechol -> 2-Hydroxymuconic semialdehyde + H+ in the cytosol. Catechol:oxygen 2,3-oxidoreductase(decyclizing) (EC 1.13.11.2), no gene assigned.

4-aminophenol degradation
- H2O + H+ + p-Aminophenol <-> NH3 + Quinol in the cytosol. benzene-1,4-diol synthase (EC 3.5.4.-), no gene assigned.

9-decynoate biosynthesis
- Decanoate + ATP + ACP <-> PPi + AMP + H+ + Decanoyl-ACP in the cytosol. acyl-[acyl-carrier-protein] synthetase  (n-C10:0) (EC 6.2.1.20), no gene assigned.

pyoverdine I biosynthesis
- 2 N5-formyl-N5-hydroxy-L-ornithine + L-Glutamate + L-Lysine + L-Arginine + 2 L-Serine + L-Tyrosine + 2 L-Threonine + L-2,4-Diaminobutyrate <-> ferribactin + 12 H2O in the cytosol. RXN-11126, no gene assigned.
- 11 ATP + L-Glutamate + L-Lysine + L-Arginine + 2 L-Serine + L-Tyrosine + 2 L-Threonine + L-2,4-Diaminobutyrate + 2 N5-formyl-N5-hydroxy-L-ornithine <-> H2O + 11 PPi + 11 AMP + 22 H+ + ferribactin in the cytosol. rxn42091_c, no gene assigned.

nitrite-dependent anaerobic methane oxidation
- 2 NO <-> O2 + N2 in the cytosol. R09996, no gene assigned.

Bisphenol degradation
- H2O + 4-Hydroxyphenylacetate <-> Acetate + Quinol in the cytosol. 4-Hydroxyphenylacetate Hydrolase (EC 3.1.1.-, 3.1.1.2), no gene assigned.

nitrogen fixation I (ferredoxin)
- 16 H2O + 16 ATP + N2 + 8 Reduced-ferredoxins <-> 16 ADP + 16 Phosphate + 2 NH3 + 6 H+ + H2 + 8 Oxidized-ferredoxins in the cytosol. NITROGENASE-RXN (EC 1.18.6.1), no gene assigned.

toluene degradation IV (aerobic) (via catechol)
- H2O + NAD + 2-Hydroxymuconic semialdehyde <-> NADH + 2 H+ + (2Z,4E)-2-hydroxyhexa-2,4-dienedioate in the cytosol. rxn40789_c (EC 1.2.1.85), no gene assigned.

archaetidylserine and archaetidylethanolamine biosynthesis
- (2S)-2,3-bis{[(3R,7R,11R)-3,7,11,15-tetramethylhexadecyl]oxy}propyl phosphate + 8 NAD(P)+ <-> 2,3-Bis-O-(geranylgeranyl)glycerol 1-phosphate + 8 H+ + 8 NADH-P-OR-NOP in the cytosol. rxn46348_c (EC 1.3.1.101), no gene assigned.
- 16 Oxidized-ferredoxins + (2S)-2,3-bis{[(3R,7R,11R)-3,7,11,15-tetramethylhexadecyl]oxy}propyl phosphate <-> 16 H+ + 2,3-Bis-O-(geranylgeranyl)glycerol 1-phosphate + 16 Reduced-ferredoxins in the cytosol. rxn45744_c, no gene assigned.

L-lysine biosynthesis I
- Pyruvate + L-Aspartate4-semialdehyde -> Dihydrodipicolinate + 2 H2O + H+ in the cytosol. L-Aspartate-4-Semialdehyde Hydro-Lyase (Adding Pyruvate And Cyclizing) (EC 4.2.1.52), no gene assigned.

rubber biosynthesis
- Isopentenyldiphosphate + Farnesyldiphosphate -> trans,trans,cis-Geranylgeranyl diphosphate + PPi + H+ in the cytosol. Farnesyl Diphosphate:Isopentenyl Diphosphate Farnesyl Cistransferase (EC 2.5.1.-), no gene assigned.

reductive TCA cycle I
- CoA + 2-Oxoglutarate + 2 Oxidized-ferredoxins <-> CO2 + H+ + Succinyl-CoA + 2 Reduced-ferredoxins in the cytosol. 2-Oxoglutarate Ferredoxin Oxidoreductase (EC 1.2.7.3), no gene assigned.

Monoterpenoid biosynthesis
- H2O + Geranyldiphosphate <-> Fenchyl alcohol + PPi + H+ in the cytosol. Geranyl-Diphosphate Diphosphate-Lyase [Cyclizing, (-)-Endo-Fenchol-Forming] (EC 4.2.3.10), no gene assigned.

hydrogen production I
- NAD + 2 H2 + 2 Oxidized-ferredoxins <-> NADH + 3 H+ + 2 Reduced-ferredoxins in the cytosol. bifurcating [FeFe] hydrogenase (EC 1.12.1.4), no gene assigned.